A KEGG organism pathway
Organism: Klebsiella sp. MPUS7 (Prokaryotes > Bacteria > Enterobacteria > Klebsiella)
Derived from the reference map by orthology, which does not show that the pathway is active here.
Only part of this genome's gene assignments is listed here. (part 1 of 2)

Reaction sequence 1:
1) Benzoate <=> (1R,6S)-1,6-Dihydroxycyclohexa-2,4-diene-1-carboxylate. Benzoate + NADH + H+ + Oxygen <=> (1R,6S)-1,6-Dihydroxycyclohexa-2,4-diene-1-carboxylate + NAD+ (R05621, EC 1.14.12.10). Catalysed by benzoate/toluate 1,2-dioxygenase subunit beta: benB (GUC22_13635).
2) (1R,6S)-1,6-Dihydroxycyclohexa-2,4-diene-1-carboxylate <=> Catechol. (1R,6S)-1,6-Dihydroxycyclohexa-2,4-diene-1-carboxylate + NAD+ <=> Catechol + NADH + CO2 + H+ (R00813, EC 1.3.1.25). Catalysed by dihydroxycyclohexadiene carboxylate dehydrogenase: GUC22_13625.
3) New starting compound: Toluate <=> cis-1,2-Dihydroxy-4-methylcyclohexa-3,5-diene-1-carboxylate. Toluate + Oxygen + NADH + H+ <=> cis-1,2-Dihydroxy-4-methylcyclohexa-3,5-diene-1-carboxylate + NAD+ (R05290, EC 1.14.12.-). Catalysed by benzoate/toluate 1,2-dioxygenase subunit beta: benB.
4) cis-1,2-Dihydroxy-4-methylcyclohexa-3,5-diene-1-carboxylate <=> 4-Methylcatechol. cis-1,2-Dihydroxy-4-methylcyclohexa-3,5-diene-1-carboxylate + NAD+ <=> 4-Methylcatechol + CO2 + NADH + H+ (R05292, EC 1.3.1.67). Catalysed by dihydroxycyclohexadiene carboxylate dehydrogenase: GUC22_13625.
5) New starting compound: o-Toluate <=> 1,2-Dihydroxy-6-methylcyclohexa-3,5-dienecarboxylate. o-Toluate + Oxygen + NADH + H+ <=> 1,2-Dihydroxy-6-methylcyclohexa-3,5-dienecarboxylate + NAD+ (R05428, EC 1.14.12.-). Catalysed by benzoate/toluate 1,2-dioxygenase subunit beta: benB.
6) 1,2-Dihydroxy-6-methylcyclohexa-3,5-dienecarboxylate <=> 2,3-Dihydroxytoluene. 1,2-Dihydroxy-6-methylcyclohexa-3,5-dienecarboxylate + NAD+ <=> 2,3-Dihydroxytoluene + NADH + CO2 + H+ (R05314, EC 1.3.1.68). Catalysed by dihydroxycyclohexadiene carboxylate dehydrogenase: GUC22_13625.
7) New starting compound: m-Methylbenzoate <=> 1,6-Dihydroxy-5-methylcyclohexa-2,4-dienecarboxylate. m-Methylbenzoate + NADH + Oxygen + H+ <=> 1,6-Dihydroxy-5-methylcyclohexa-2,4-dienecarboxylate + NAD+ (R05665, EC 1.14.12.-). Catalysed by benzoate/toluate 1,2-dioxygenase subunit beta: benB.
8) 1,6-Dihydroxy-5-methylcyclohexa-2,4-dienecarboxylate <=> 2,3-Dihydroxytoluene. 1,6-Dihydroxy-5-methylcyclohexa-2,4-dienecarboxylate + NAD+ <=> 2,3-Dihydroxytoluene + CO2 + NADH + H+ (R05309, EC 1.3.1.-). Catalysed by dihydroxycyclohexadiene carboxylate dehydrogenase: GUC22_13625.

Reaction sequence 2 (genes listed for only part of it):
1) D-Fructose 6-phosphate + D-Glyceraldehyde 3-phosphate <=> D-Erythrose 4-phosphate + D-Xylulose 5-phosphate (R01067, EC 2.2.1.1). Catalysed by transketolase: GUC22_07380, GUC22_17550.
2) D-Erythrose 4-phosphate + D-Fructose 6-phosphate <=> Sedoheptulose 7-phosphate + D-Glyceraldehyde 3-phosphate. Sedoheptulose 7-phosphate + D-Glyceraldehyde 3-phosphate <=> D-Erythrose 4-phosphate + D-Fructose 6-phosphate (R08575, EC 2.2.1.2). Catalysed by transaldolase: tal (GUC22_11095), tal (GUC22_23045).
3) Sedoheptulose 7-phosphate + D-Glyceraldehyde 3-phosphate <=> D-Ribose 5-phosphate + D-Xylulose 5-phosphate (R01641, EC 2.2.1.1). Catalysed by transketolase: GUC22_07380, GUC22_17550.
4) D-Xylulose 5-phosphate <=> D-Ribulose 5-phosphate. Reaction R01529.
5) D-Ribulose 5-phosphate <=> D-Ribose 5-phosphate. D-Ribose 5-phosphate <=> D-Ribulose 5-phosphate (R01056, EC 5.3.1.6). Catalysed by ribose 5-phosphate isomerase A: rpiA (GUC22_03920); ribose 5-phosphate isomerase B: rpiB (GUC22_25095).

Reaction sequence 3:
1) Sulfate <=> Adenylyl sulfate. ATP + Sulfate <=> Diphosphate + Adenylyl sulfate (R00529, EC 2.7.7.4). Catalysed by sulfate adenylyltransferase subunit 1: cysN (GUC22_05090); sulfate adenylyltransferase subunit 2: cysD (GUC22_05085).
2) Adenylyl sulfate <=> 3'-Phosphoadenylyl sulfate. ATP + Adenylyl sulfate <=> ADP + 3'-Phosphoadenylyl sulfate (R00509, EC 2.7.1.25). Catalysed by adenylylsulfate kinase: cysC (GUC22_05095).
3) 3'-Phosphoadenylyl sulfate <=> Sulfite. Thioredoxin + 3'-Phosphoadenylyl sulfate <=> Thioredoxin disulfide + Sulfite + Adenosine 3',5'-bisphosphate (R02021, EC 1.8.4.8). Catalysed by phosphoadenosine phosphosulfate reductase: cysH (GUC22_05070).
4) Sulfite <=> Hydrogen sulfide. Hydrogen sulfide + 3 NADP+ + 3 H2O <=> Sulfite + 3 NADPH + 3 H+ (R00858, EC 1.8.1.2). Catalysed by sulfite reductase (NADPH) flavoprotein alpha-component: cysJ (GUC22_05060); sulfite reductase (NADPH) hemoprotein beta-component: cysI (GUC22_05065).

Reaction sequence 4 (genes listed for only part of it):
1) beta-D-Glucose 6-phosphate <=> D-Glucono-1,5-lactone 6-phosphate. beta-D-Glucose 6-phosphate + NADP+ <=> D-Glucono-1,5-lactone 6-phosphate + NADPH + H+ (R02736, EC 1.1.1.363, 1.1.1.49). Catalysed by glucose-6-phosphate 1-dehydrogenase: zwf (GUC22_09795).
2) D-Glucono-1,5-lactone 6-phosphate <=> 6-Phospho-D-gluconate. Reaction R02035.
3) 6-Phospho-D-gluconate <=> 2-Dehydro-3-deoxy-6-phospho-D-gluconate. 6-Phospho-D-gluconate <=> 2-Dehydro-3-deoxy-6-phospho-D-gluconate + H2O (R02036, EC 4.2.1.12). Catalysed by phosphogluconate dehydratase: edd (GUC22_09800).
4) 2-Dehydro-3-deoxy-6-phospho-D-gluconate <=> D-Glyceraldehyde 3-phosphate + Pyruvate (R05605, EC 4.1.2.14). Catalysed by 2-dehydro-3-deoxyphosphogluconate aldolase / (4S)-4-hydroxy-2-oxoglutarate aldolase: eda (GUC22_09805).

Reaction sequence 5 (genes listed for only part of it):
1) Ascorbate <=> L-Ascorbate 6-phosphate. Protein N(pi)-phospho-L-histidine + Ascorbate <=> Protein histidine + L-Ascorbate 6-phosphate (R07671, EC 2.7.1.194). Catalysed by ascorbate PTS system EIIC component: GUC22_07370, GUC22_26705.
2) L-Ascorbate 6-phosphate <=> 3-Dehydro-L-gulonate 6-phosphate. L-Ascorbate 6-phosphate + H2O <=> 3-Dehydro-L-gulonate 6-phosphate (R07677, EC 3.1.1.-). Catalysed by L-ascorbate 6-phosphate lactonase: ulaG (GUC22_24445).
3) 3-Dehydro-L-gulonate 6-phosphate <=> L-Xylulose 5-phosphate. 3-Dehydro-L-gulonate 6-phosphate + H+ <=> L-Xylulose 5-phosphate + CO2 (R07125, EC 4.1.1.85). Catalysed by 3-dehydro-L-gulonate-6-phosphate decarboxylase: ulaD (GUC22_00880), ulaD (GUC22_24425).
4) L-Xylulose 5-phosphate <=> L-Ribulose 5-phosphate. Reaction R03244.
5) L-Ribulose 5-phosphate <=> D-Xylulose 5-phosphate. Reaction R05850.

Reaction sequence 6:
1) Nitrate <=> Nitrite. Nitrite + Acceptor + H2O <=> Nitrate + Reduced acceptor (R00798, EC 1.7.99.-). Catalysed by nitrate reductase / nitrite oxidoreductase, beta subunit: narH (GUC22_10550), narH (GUC22_13685); nitrate reductase gamma subunit: narI (GUC22_10560), narI (GUC22_13695).
2) Nitrite <=> Ammonia. Ammonia + 3 NAD+ + 2 H2O <=> Nitrite + 3 NADH + 3 H+ (R00787, EC 1.7.1.15, 1.7.1.4). Catalysed by nitrite reductase [NAD(P)H]: nirD (GUC22_10515); nitrite reductase (NADH) large subunit: nirB (GUC22_01910); nitrite reductase (NADH) small subunit: nirD (GUC22_01905). Alternatively: Ammonia + 3 NADP+ + 2 H2O <=> Nitrite + 3 NADPH + 3 H+ (R00789, EC 1.7.1.4). Catalysed by nitrite reductase [NAD(P)H]: nirD.

Reaction sequence 7 (genes listed for only part of it):
1) Catechol <=> cis,cis-Muconate. Catechol + Oxygen <=> cis,cis-Muconate (R00817, EC 1.13.11.1). Catalysed by catechol 1,2-dioxygenase: catA (GUC22_13645).
2) cis,cis-Muconate <=> (S)-5-Oxo-2,5-dihydrofuran-2-acetate. Reaction R06989.
3) (S)-5-Oxo-2,5-dihydrofuran-2-acetate <=> 2-Oxo-2,3-dihydrofuran-5-acetate (R06990, EC 5.3.3.4). Catalysed by muconolactone D-isomerase: catC (GUC22_13650).
4) 2-Oxo-2,3-dihydrofuran-5-acetate <=> 3-Oxoadipate. 2-Oxo-2,3-dihydrofuran-5-acetate + H2O <=> 3-Oxoadipate (R02991, EC 3.1.1.24). Catalysed by 3-oxoadipate enol-lactonase: pcaD (GUC22_11790).

Reaction sequence 8 (genes listed for only part of it):
1) Acetyl-CoA <=> Pyruvate. 2 Reduced ferredoxin + Acetyl-CoA + CO2 + 2 H+ <=> 2 Oxidized ferredoxin + Pyruvate + CoA (R01196, EC 1.2.7.1). Catalysed by pyruvate-ferredoxin/flavodoxin oxidoreductase: nifJ (GUC22_08815), nifJ (GUC22_14575). Alternatively: Pyruvate + CoA + Oxidized flavodoxin <=> Acetyl-CoA + CO2 + Reduced flavodoxin (R10866, EC 1.2.8.1). Catalysed by pyruvate-ferredoxin/flavodoxin oxidoreductase: nifJ.
2) Pyruvate <=> Phosphoenolpyruvate. Reaction R00199 or R00206.
3) Phosphoenolpyruvate <=> Oxaloacetate. Reaction R00345.
4) Oxaloacetate <=> (S)-Malate. (S)-Malate + NAD+ <=> Oxaloacetate + NADH + H+ (R00342, EC 1.1.1.37). Catalysed by malate dehydrogenase: mdh (GUC22_02490).
5) (S)-Malate <=> Fumarate. (S)-Malate <=> Fumarate + H2O (R01082, EC 4.2.1.2). Catalysed by fumarate hydratase D: fumD (GUC22_10910); fumarate hydratase, class I: GUC22_11800; fumarate hydratase, class II: fumC (GUC22_11660).
6) Fumarate <=> Succinate. Quinone + Succinate <=> Hydroquinone + Fumarate (R02164, EC 1.3.5.1). Catalysed by succinate dehydrogenase flavoprotein subunit: sdhA (GUC22_18875); succinate dehydrogenase iron-sulfur subunit: sdhB (GUC22_18870); succinate dehydrogenase cytochrome b subunit: sdhC (GUC22_18885); succinate dehydrogenase membrane anchor subunit: sdhD (GUC22_18880); succinate dehydrogenase flavoprotein subunit: frdA (GUC22_24605); succinate dehydrogenase iron-sulfur subunit: GUC22_24610; succinate dehydrogenase subunit C: frdC (GUC22_24615); succinate dehydrogenase subunit D: frdD (GUC22_24620).
7) Succinate <=> Succinyl-CoA. ATP + Succinate + CoA <=> ADP + Orthophosphate + Succinyl-CoA (R00405, EC 6.2.1.5). Catalysed by succinyl-CoA synthetase alpha subunit: sucD (GUC22_18850); succinyl-CoA synthetase beta subunit: sucC (GUC22_18855).
8) Succinyl-CoA <=> 2-Oxoglutarate. Reaction R01197.
9) 2-Oxoglutarate <=> Isocitrate. Isocitrate + NADP+ <=> 2-Oxoglutarate + CO2 + NADPH + H+ (R00267, EC 1.1.1.42). Catalysed by isocitrate dehydrogenase: GUC22_15955.
10) Isocitrate <=> cis-Aconitate. Isocitrate <=> cis-Aconitate + H2O (R01900, EC 4.2.1.3). Catalysed by aconitate hydratase 2 / 2-methylisocitrate dehydratase: acnB (GUC22_16875), acnB (GUC22_22330); aconitate hydratase A / 2-methylisocitrate dehydratase: acnA (GUC22_15120).
11) cis-Aconitate <=> Citrate. Citrate <=> cis-Aconitate + H2O (R01325, EC 4.2.1.3). Catalysed by aconitate hydratase 2 / 2-methylisocitrate dehydratase: acnB; aconitate hydratase A / 2-methylisocitrate dehydratase: acnA.
12) Citrate <=> (3S)-Citryl-CoA. Reaction R01322.
13) (3S)-Citryl-CoA <=> Oxaloacetate + Acetyl-CoA. Reaction R00354.

Reaction sequence 9 (genes listed for only part of it):
1) CO2 + D-Ribulose 1,5-bisphosphate <=> 3-Phospho-D-glycerate. Reaction R00024.
2) 3-Phospho-D-glycerate <=> 3-Phospho-D-glyceroyl phosphate. Reaction R01512.
3) 3-Phospho-D-glyceroyl phosphate <=> D-Glyceraldehyde 3-phosphate. D-Glyceraldehyde 3-phosphate + Orthophosphate + NAD+ <=> 3-Phospho-D-glyceroyl phosphate + NADH + H+ (R01061, EC 1.2.1.12). Catalysed by glyceraldehyde 3-phosphate dehydrogenase (phosphorylating): gap (GUC22_14130), gap (GUC22_14350), gapA (GUC22_15540).
4) D-Glyceraldehyde 3-phosphate <=> Glycerone phosphate (R01015, EC 5.3.1.1). Catalysed by triosephosphate isomerase (TIM): tpiA (GUC22_00525).
5) D-Glyceraldehyde 3-phosphate + Glycerone phosphate <=> D-Fructose 1,6-bisphosphate. D-Fructose 1,6-bisphosphate <=> Glycerone phosphate + D-Glyceraldehyde 3-phosphate (R01068, EC 4.1.2.13). Catalysed by fructose-bisphosphate aldolase, class I: fbaB (GUC22_08235).
6) D-Fructose 1,6-bisphosphate <=> D-Fructose 6-phosphate. D-Fructose 1,6-bisphosphate + H2O <=> D-Fructose 6-phosphate + Orthophosphate (R00762, EC 3.1.3.11). Catalysed by fructose-1,6-bisphosphatase II: glpX (GUC22_00545).
7) D-Fructose 6-phosphate + D-Glyceraldehyde 3-phosphate <=> D-Erythrose 4-phosphate + D-Xylulose 5-phosphate. Reaction R01067 (GUC22_07380, GUC22_17550), as in step 1 of reaction sequence 2.
8) D-Erythrose 4-phosphate + Glycerone phosphate <=> Sedoheptulose 1,7-bisphosphate. Sedoheptulose 1,7-bisphosphate <=> Glycerone phosphate + D-Erythrose 4-phosphate (R01829, EC 4.1.2.13). Catalysed by fructose-bisphosphate aldolase, class I: fbaB.
9) From the product of step 7: D-Erythrose 4-phosphate + D-Fructose 6-phosphate <=> Sedoheptulose 7-phosphate + D-Glyceraldehyde 3-phosphate. Reaction R08575 (tal), as in step 2 of reaction sequence 2.
10) From the product of step 8: Sedoheptulose 1,7-bisphosphate <=> Sedoheptulose 7-phosphate. Reaction R01845.
11) Sedoheptulose 7-phosphate + D-Glyceraldehyde 3-phosphate <=> D-Ribose 5-phosphate + D-Xylulose 5-phosphate. Reaction R01641 (GUC22_07380, GUC22_17550), as in step 3 of reaction sequence 2.
12) D-Ribose 5-phosphate <=> D-Ribulose 5-phosphate. Reaction R01056 (rpiA, rpiB), as in step 5 of reaction sequence 2.
13) From the product of step 11: D-Xylulose 5-phosphate <=> D-Ribulose 5-phosphate. Reaction R01529.
14) D-Ribulose 5-phosphate <=> D-Ribulose 1,5-bisphosphate. Reaction R01523.

Reaction sequence 10:
1) Phenylacetic acid <=> Phenylacetyl-CoA. ATP + Phenylacetic acid + CoA <=> AMP + Diphosphate + Phenylacetyl-CoA (R02539, EC 6.2.1.30). Catalysed by phenylacetate-CoA ligase: paaF (GUC22_14200).
2) Phenylacetyl-CoA <=> 2-(1,2-Epoxy-1,2-dihydrophenyl)acetyl-CoA. Phenylacetyl-CoA + Oxygen + NADPH + H+ <=> 2-(1,2-Epoxy-1,2-dihydrophenyl)acetyl-CoA + H2O + NADP+ (R09838, EC 1.14.13.149). Catalysed by ring-1,2-phenylacetyl-CoA epoxidase subunit PaaA: paaA (GUC22_14250); ring-1,2-phenylacetyl-CoA epoxidase subunit PaaC: paaC (GUC22_14240); ring-1,2-phenylacetyl-CoA epoxidase subunit PaaD: paaJ (GUC22_14235); ring-1,2-phenylacetyl-CoA epoxidase subunit PaaE: paaK (GUC22_14230).
3) 2-(1,2-Epoxy-1,2-dihydrophenyl)acetyl-CoA <=> 2-Oxepin-2(3H)-ylideneacetyl-CoA (R09837, EC 5.3.3.18). Catalysed by 2-(1,2-epoxy-1,2-dihydrophenyl)acetyl-CoA isomerase: paaB (GUC22_14220).
4) 2-Oxepin-2(3H)-ylideneacetyl-CoA <=> 3-Oxo-5,6-dehydrosuberyl-CoA semialdehyde. 2-Oxepin-2(3H)-ylideneacetyl-CoA + H2O <=> 3-Oxo-5,6-dehydrosuberyl-CoA semialdehyde (R09836, EC 3.3.2.12). Catalysed by oxepin-CoA hydrolase / 3-oxo-5,6-dehydrosuberyl-CoA semialdehyde dehydrogenase: paaZ (GUC22_14255).
5) 3-Oxo-5,6-dehydrosuberyl-CoA semialdehyde <=> 3-Oxo-5,6-dehydrosuberyl-CoA. 3-Oxo-5,6-dehydrosuberyl-CoA semialdehyde + NADP+ + H2O <=> 3-Oxo-5,6-dehydrosuberyl-CoA + NADPH + H+ (R09820, EC 1.2.1.91). Catalysed by oxepin-CoA hydrolase / 3-oxo-5,6-dehydrosuberyl-CoA semialdehyde dehydrogenase: paaZ.
6) 3-Oxo-5,6-dehydrosuberyl-CoA <=> 5-Carboxy-2-pentenoyl-CoA. 3-Oxo-5,6-dehydrosuberyl-CoA + CoA <=> 5-Carboxy-2-pentenoyl-CoA + Acetyl-CoA (R09839, EC 2.3.1.223). Catalysed by 3-oxo-5,6-didehydrosuberyl-CoA/3-oxoadipyl-CoA thiolase: pcaF (GUC22_14205); 2-(1,2-epoxy-1,2-dihydrophenyl)acetyl-CoA isomerase: paaB.
7) 5-Carboxy-2-pentenoyl-CoA <=> (3S)-3-Hydroxyadipyl-CoA. 5-Carboxy-2-pentenoyl-CoA + H2O <=> (3S)-3-Hydroxyadipyl-CoA (R06942, EC 4.2.1.17). Catalysed by 3-hydroxyacyl-CoA dehydrogenase / enoyl-CoA hydratase / 3-hydroxybutyryl-CoA epimerase: fadJ (GUC22_07170); 3-hydroxyacyl-CoA dehydrogenase / enoyl-CoA hydratase / 3-hydroxybutyryl-CoA epimerase / enoyl-CoA isomerase: fadB (GUC22_25850).
8) (3S)-3-Hydroxyadipyl-CoA <=> 3-Oxoadipyl-CoA. (3S)-3-Hydroxyadipyl-CoA + NAD+ <=> 3-Oxoadipyl-CoA + NADH + H+ (R06941, EC 1.1.1.35). Catalysed by 3-hydroxyacyl-CoA dehydrogenase / enoyl-CoA hydratase / 3-hydroxybutyryl-CoA epimerase: fadJ; 3-hydroxyacyl-CoA dehydrogenase / enoyl-CoA hydratase / 3-hydroxybutyryl-CoA epimerase / enoyl-CoA isomerase: fadB.
9) 3-Oxoadipyl-CoA <=> Succinyl-CoA. Succinyl-CoA + Acetyl-CoA <=> CoA + 3-Oxoadipyl-CoA (R00829, EC 2.3.1.16, 2.3.1.174). Catalysed by acetyl-CoA acyltransferase: fadI (GUC22_07165), fadA (GUC22_25855); 3-oxo-5,6-didehydrosuberyl-CoA/3-oxoadipyl-CoA thiolase: pcaF; 3-oxoadipyl-CoA thiolase: pcaF (GUC22_11780).

Reaction sequence 11 (genes listed for only part of it):
1) beta-D-Glucose 6-phosphate <=> D-Glucono-1,5-lactone 6-phosphate. Reaction R02736 (zwf), as in step 1 of reaction sequence 4. Alternatively: beta-D-Glucose 6-phosphate + NAD+ <=> D-Glucono-1,5-lactone 6-phosphate + NADH + H+ (R10907, EC 1.1.1.363). Catalysed by glucose-6-phosphate 1-dehydrogenase: zwf.
2) D-Glucono-1,5-lactone 6-phosphate <=> 6-Phospho-D-gluconate. Reaction R02035.
3) 6-Phospho-D-gluconate <=> D-Ribulose 5-phosphate. 6-Phospho-D-gluconate + NADP+ <=> D-Ribulose 5-phosphate + CO2 + NADPH + H+ (R01528, EC 1.1.1.44). Catalysed by 6-phosphogluconate dehydrogenase: gndA (GUC22_08600). Alternatively: 6-Phospho-D-gluconate + NAD+ <=> D-Ribulose 5-phosphate + CO2 + NADH + H+ (R10221, EC 1.1.1.343). Catalysed by 6-phosphogluconate dehydrogenase: gndA.
4) D-Ribulose 5-phosphate <=> D-Xylulose 5-phosphate. Reaction R01529.
5) From the product of step 3: D-Ribulose 5-phosphate <=> D-Ribose 5-phosphate. Reaction R01056 (rpiA, rpiB), as in step 5 of reaction sequence 2.
6) D-Ribose 5-phosphate + D-Xylulose 5-phosphate <=> Sedoheptulose 7-phosphate + D-Glyceraldehyde 3-phosphate. Reaction R01641 (GUC22_07380, GUC22_17550), as in step 3 of reaction sequence 2.
7) Sedoheptulose 7-phosphate + D-Glyceraldehyde 3-phosphate <=> D-Erythrose 4-phosphate + D-Fructose 6-phosphate. Reaction R08575 (tal), as in step 2 of reaction sequence 2.
8) D-Erythrose 4-phosphate + D-Xylulose 5-phosphate <=> D-Fructose 6-phosphate + D-Glyceraldehyde 3-phosphate. Reaction R01067 (GUC22_07380, GUC22_17550), as in step 1 of reaction sequence 2.
9) D-Fructose 6-phosphate <=> alpha-D-Glucose 6-phosphate. Reaction R13199.
10) alpha-D-Glucose 6-phosphate <=> beta-D-Glucose 6-phosphate. Reaction R02739.

Reaction sequence 12 (genes listed for only part of it):
1) Oxaloacetate + Propanoyl-CoA <=> 2-Methylcitrate. Reaction R00931.
2) 2-Methylcitrate <=> 2-Methyl-trans-aconitate. Reaction R11263.
3) 2-Methyl-trans-aconitate <=> (Z)-But-2-ene-1,2,3-tricarboxylate. Reaction R11264.
4) (Z)-But-2-ene-1,2,3-tricarboxylate <=> (2S,3R)-3-Hydroxybutane-1,2,3-tricarboxylate. (2S,3R)-3-Hydroxybutane-1,2,3-tricarboxylate <=> (Z)-But-2-ene-1,2,3-tricarboxylate + H2O (R04425, EC 4.2.1.99). Catalysed by aconitate hydratase 2 / 2-methylisocitrate dehydratase: acnB; aconitate hydratase A / 2-methylisocitrate dehydratase: acnA.
5) (2S,3R)-3-Hydroxybutane-1,2,3-tricarboxylate <=> Succinate. (2S,3R)-3-Hydroxybutane-1,2,3-tricarboxylate <=> Pyruvate + Succinate (R00409, EC 4.1.3.30). Catalysed by isocitrate/methylisocitrate lyase: aceA (GUC22_25575).
6) Succinate <=> Fumarate. Reaction R02164 (sdhA, sdhB, sdhC, sdhD, frdA, GUC22_24610, frdC, frdD), as in step 6 of reaction sequence 8.
7) Fumarate <=> (S)-Malate. Reaction R01082 (fumD, GUC22_11800, fumC), as in step 5 of reaction sequence 8.
8) (S)-Malate <=> Oxaloacetate. Reaction R00342 (mdh), as in step 4 of reaction sequence 8. Alternatively: (S)-Malate + Quinone <=> Oxaloacetate + Hydroquinone (R00361, EC 1.1.5.4). Catalysed by malate dehydrogenase (quinone): mqo (GUC22_07745), mqo (GUC22_11845).

Further reactions:
- Acetyl-CoA <=> Malonyl-CoA. ATP + Acetyl-CoA + HCO3- <=> ADP + Orthophosphate + Malonyl-CoA (R00742, EC 6.4.1.2). Catalysed by acetyl-CoA carboxylase, biotin carboxylase subunit: accC (GUC22_02380); acetyl-CoA carboxylase carboxyl transferase subunit beta: accD (GUC22_07255); acetyl-CoA carboxylase biotin carboxyl carrier protein: accB (GUC22_02385).
- 3-Hydroxypropionyl-CoA <=> Propenoyl-CoA. 3-Hydroxypropionyl-CoA <=> Propenoyl-CoA + H2O (R03045, EC 4.2.1.17). Catalysed by 3-hydroxyacyl-CoA dehydrogenase / enoyl-CoA hydratase / 3-hydroxybutyryl-CoA epimerase: fadJ; 3-hydroxyacyl-CoA dehydrogenase / enoyl-CoA hydratase / 3-hydroxybutyryl-CoA epimerase / enoyl-CoA isomerase: fadB.
- (R)-Methylmalonyl-CoA <=> Succinyl-CoA (R00833, EC 5.4.99.2). Catalysed by methylmalonyl-CoA mutase: scpA (GUC22_03910).
- Crotonoyl-CoA <=> (S)-3-Hydroxybutanoyl-CoA. (S)-3-Hydroxybutanoyl-CoA <=> Crotonoyl-CoA + H2O (R03026, EC 4.2.1.17). Catalysed by 3-hydroxyacyl-CoA dehydrogenase / enoyl-CoA hydratase / 3-hydroxybutyryl-CoA epimerase: fadJ; 3-hydroxyacyl-CoA dehydrogenase / enoyl-CoA hydratase / 3-hydroxybutyryl-CoA epimerase / enoyl-CoA isomerase: fadB.
- (S)-3-Hydroxybutanoyl-CoA <=> Acetoacetyl-CoA. (S)-3-Hydroxybutanoyl-CoA + NAD+ <=> Acetoacetyl-CoA + NADH + H+ (R01975, EC 1.1.1.35). Catalysed by 3-hydroxyacyl-CoA dehydrogenase / enoyl-CoA hydratase / 3-hydroxybutyryl-CoA epimerase: fadJ; 3-hydroxyacyl-CoA dehydrogenase / enoyl-CoA hydratase / 3-hydroxybutyryl-CoA epimerase / enoyl-CoA isomerase: fadB.
- Acetoacetyl-CoA <=> Acetyl-CoA. 2 Acetyl-CoA <=> CoA + Acetoacetyl-CoA (R00238, EC 2.3.1.16). Catalysed by acetyl-CoA acyltransferase: fadI, fadA.
- 2-Hydroxy-2,4-pentadienoate <=> 4-Hydroxy-2-oxopentanoate. 2-Hydroxy-2,4-pentadienoate + H2O <=> 4-Hydroxy-2-oxopentanoate (R02601, EC 4.2.1.80). Catalysed by 2-keto-4-pentenoate hydratase: mhpD (GUC22_10955).
- 4-Hydroxy-2-oxopentanoate <=> Pyruvate + Acetaldehyde. Acetaldehyde + Pyruvate <=> 4-Hydroxy-2-oxopentanoate (R00750, EC 4.1.3.39). Catalysed by 4-hydroxy 2-oxovalerate aldolase: dmpG (GUC22_10965).
- Acetaldehyde <=> Acetyl-CoA. Acetaldehyde + CoA + NAD+ <=> Acetyl-CoA + NADH + H+ (R00228, EC 1.2.1.10). Catalysed by acetaldehyde dehydrogenase / alcohol dehydrogenase: adhE (GUC22_10625); acetaldehyde dehydrogenase: GUC22_10960.
- Isocitrate <=> Oxalosuccinate. Isocitrate + NADP+ <=> Oxalosuccinate + NADPH + H+ (R01899, EC 1.1.1.42). Catalysed by isocitrate dehydrogenase: GUC22_15955.
- Oxalosuccinate <=> 2-Oxoglutarate. Oxalosuccinate <=> 2-Oxoglutarate + CO2 (R00268, EC 1.1.1.42). Catalysed by isocitrate dehydrogenase: GUC22_15955.
- 2-Oxoglutarate <=> L-Glutamate. L-Glutamate + NADP+ + H2O <=> 2-Oxoglutarate + Ammonia + NADPH + H+ (R00248, EC 1.4.1.13). Catalysed by glutamate synthase (NADPH) large chain: gltB (GUC22_02590).
- L-Glutamate <=> L-threo-3-Methylaspartate. L-threo-3-Methylaspartate <=> L-Glutamate (R00262, EC 5.4.99.1). Catalysed by methylaspartate mutase epsilon subunit: GUC22_18800.
- L-Lysine <=> D-Lysine (R00460, EC 5.1.1.10). Catalysed by amino-acid racemase: GUC22_04480.
- Hydroxypyruvate <=> D-Glycerate. D-Glycerate + NAD+ <=> Hydroxypyruvate + NADH + H+ (R01388, EC 1.1.1.81). Catalysed by glyoxylate/hydroxypyruvate/2-ketogluconate reductase: ghrB (GUC22_01020).
- trans-2,3-Dihydroxycinnamate <=> 2-Hydroxy-6-ketononatrienedioate. trans-2,3-Dihydroxycinnamate + Oxygen <=> 2-Hydroxy-6-ketononatrienedioate (R06788, EC 1.13.11.16). Catalysed by 2,3-dihydroxyphenylpropionate 1,2-dioxygenase: mhpB (GUC22_10945).
- p-Tolualdehyde <=> Toluate. p-Tolualdehyde + NADP+ + H2O <=> Toluate + NADPH + H+ (R05289, EC 1.2.1.28). Catalysed by benzaldehyde dehydrogenase (NAD): GUC22_13890.
- 2-Methylbenzaldehyde <=> o-Toluate. 2-Methylbenzaldehyde + NADP+ + H2O <=> o-Toluate + NADPH + H+ (R05663, EC 1.2.1.28). Catalysed by benzaldehyde dehydrogenase (NAD): GUC22_13890.
- 3-Methylbenzaldehyde <=> m-Methylbenzoate. 3-Methylbenzaldehyde + NADP+ + H2O <=> m-Methylbenzoate + NADPH + H+ (R05664, EC 1.2.1.28). Catalysed by benzaldehyde dehydrogenase (NAD): GUC22_13890.
- Acetyl phosphate <=> Acetyl-CoA. Acetyl-CoA + Orthophosphate <=> CoA + Acetyl phosphate (R00230, EC 2.3.1.8). Catalysed by putative phosphotransacetylase: pduL (GUC22_23720).
- Acetate <=> Acetyl-CoA. ATP + Acetate + CoA <=> AMP + Diphosphate + Acetyl-CoA (R00235, EC 6.2.1.1). Catalysed by acetyl-CoA synthetase: acs (GUC22_25170).
- 10-Formyltetrahydrofolate <=> 5,10-Methenyltetrahydrofolate. 5,10-Methenyltetrahydrofolate + H2O <=> 10-Formyltetrahydrofolate + H+ (R01655, EC 3.5.4.9). Catalysed by methylenetetrahydrofolate dehydrogenase (NADP+) / methenyltetrahydrofolate cyclohydrolase: folD (GUC22_20185).
- 5,10-Methenyltetrahydrofolate <=> 5,10-Methylenetetrahydrofolate. 5,10-Methylenetetrahydrofolate + NADP+ <=> 5,10-Methenyltetrahydrofolate + NADPH (R01220, EC 1.5.1.5). Catalysed by methylenetetrahydrofolate dehydrogenase (NADP+) / methenyltetrahydrofolate cyclohydrolase: folD.
- 5,10-Methylenetetrahydrofolate <=> 5-Methyltetrahydrofolate. 5-Methyltetrahydrofolate + NAD+ <=> 5,10-Methylenetetrahydrofolate + NADH + H+ (R07168, EC 1.5.1.54). Catalysed by methylenetetrahydrofolate reductase (NADH): metF (GUC22_26405).
- Cadaverine <=> 5-Aminopentanal. Cadaverine + 2-Oxoglutarate <=> 5-Aminopentanal + L-Glutamate (R12214, EC 2.6.1.82). Catalysed by putrescine aminotransferase: ygjG (GUC22_03250).
- 5-Aminopentanal <=> 5-Aminopentanoate. 5-Aminopentanal + NAD+ + H2O <=> 5-Aminopentanoate + NADH + H+ (R12215, EC 1.2.1.19). Catalysed by aminobutyraldehyde dehydrogenase: patD (GUC22_13925).
- (2R)-3-Sulfolactate <=> 3-Sulfopyruvate. (2R)-3-Sulfolactate + NAD+ <=> 3-Sulfopyruvate + NADH + H+ (R07136, EC 1.1.1.37). Catalysed by malate dehydrogenase: mdh.
- D-Galactonate <=> 2-Dehydro-3-deoxy-D-galactonate. D-Galactonate <=> 2-Dehydro-3-deoxy-D-galactonate + H2O (R03033, EC 4.2.1.6). Catalysed by galactonate dehydratase: dgoD (GUC22_00055).
- L-Aspartate <=> 4-Phospho-L-aspartate. ATP + L-Aspartate <=> ADP + 4-Phospho-L-aspartate (R00480, EC 2.7.2.4). Catalysed by aspartate kinase: lysC (GUC22_25465); bifunctional aspartokinase / homoserine dehydrogenase 1: thrA (GUC22_23070).
- 4-Phospho-L-aspartate <=> L-Aspartate 4-semialdehyde. L-Aspartate 4-semialdehyde + Orthophosphate + NADP+ <=> 4-Phospho-L-aspartate + NADPH + H+ (R02291, EC 1.2.1.11). Catalysed by aspartate-semialdehyde dehydrogenase: asd (GUC22_01735), asd (GUC22_14410).
- 3,4-Dihydroxyphenylacetate <=> 2-Hydroxy-5-carboxymethylmuconate semialdehyde. 3,4-Dihydroxyphenylacetate + Oxygen <=> 2-Hydroxy-5-carboxymethylmuconate semialdehyde (R03303, EC 1.13.11.15). Catalysed by 3,4-dihydroxyphenylacetate 2,3-dioxygenase: hpaD (GUC22_23460).
- 2-Hydroxy-5-carboxymethylmuconate semialdehyde <=> 5-Carboxymethyl-2-hydroxymuconate. 2-Hydroxy-5-carboxymethylmuconate semialdehyde + NAD+ + H2O <=> 5-Carboxymethyl-2-hydroxymuconate + NADH + H+ (R04418, EC 1.2.1.60). Catalysed by 5-carboxymethyl-2-hydroxymuconic-semialdehyde dehydrogenase: hpaE (GUC22_23455).
- D-Galacturonate <=> D-Tagaturonate (R01983, EC 5.3.1.12). Catalysed by glucuronate isomerase: uxaC (GUC22_03150), uxaC (GUC22_04205).
- 3-Oxopropanoate <=> Acetyl-CoA. 3-Oxopropanoate + CoA + NAD+ <=> Acetyl-CoA + CO2 + NADH + H+ (R00705, EC 1.2.1.18, 1.2.1.27). Catalysed by malonate-semialdehyde dehydrogenase (acetylating) / methylmalonate-semialdehyde dehydrogenase: mmsA (GUC22_23970), mmsA (GUC22_24190).
- 3-Oxopropanoate <=> Acetyl-CoA. 3-Oxopropanoate + CoA + NADP+ <=> Acetyl-CoA + CO2 + NADPH + H+ (R00706, EC 1.2.1.18). Catalysed by malonate-semialdehyde dehydrogenase (acetylating) / methylmalonate-semialdehyde dehydrogenase: mmsA.
- D-Fructose 6-phosphate <=> D-Fructose 1,6-bisphosphate. ATP + D-Fructose 6-phosphate <=> ADP + D-Fructose 1,6-bisphosphate (R00756, EC 2.7.1.11). Catalysed by 6-phosphofructokinase 1: pfkA (GUC22_26475), GUC22_26715; 6-phosphofructokinase 2: pfkB (GUC22_10700).
- Oxaloacetate <=> Phosphoenolpyruvate. ATP + Oxaloacetate <=> ADP + Phosphoenolpyruvate + CO2 (R00341, EC 4.1.1.49). Catalysed by phosphoenolpyruvate carboxykinase (ATP): pckA (GUC22_01800), pckA (GUC22_10290).
- Benzaldehyde <=> Benzoate. Benzaldehyde + NAD+ + H2O <=> Benzoate + NADH + H+ (R01419, EC 1.2.1.28). Catalysed by benzaldehyde dehydrogenase (NAD): GUC22_13890.
- Nitrate <=> Nitrite. Nitrate + Hydroquinone <=> Nitrite + Quinone + H2O (R09497, EC 1.7.5.1). Catalysed by nitrate reductase / nitrite oxidoreductase, beta subunit: narH; nitrate reductase gamma subunit: narI.
- Acetylene <=> Ethylene. Acetylene + Reduced ferredoxin + 2 H+ + ATP + H2O <=> Ethylene + Oxidized ferredoxin + ADP + Orthophosphate (R05496, EC 1.18.6.1). Catalysed by nitrogenase molybdenum-iron protein alpha chain: nifD (GUC22_08805); nitrogenase iron protein NifH: nifH (GUC22_08810).
- Ethylene glycol <=> Glycolaldehyde. Ethylene glycol + NAD+ <=> Glycolaldehyde + NADH + H+ (R01781, EC 1.1.1.77). Catalysed by lactaldehyde reductase: fucO (GUC22_05460).
- Glycolaldehyde <=> Glycolate. Glycolaldehyde + NAD+ + H2O <=> Glycolate + NADH + H+ (R01333, EC 1.2.1.21). Catalysed by lactaldehyde dehydrogenase / glycolaldehyde dehydrogenase: aldA (GUC22_14135).
- Glycolate <=> Glyoxylate. Glycolate + NADP+ <=> Glyoxylate + NADPH + H+ (R00465, EC 1.1.1.79). Catalysed by glyoxylate/hydroxypyruvate/2-ketogluconate reductase: ghrB.
- (S)-Malate <=> Glyoxylate. (S)-Malate + CoA <=> Acetyl-CoA + H2O + Glyoxylate (R00472, EC 2.3.3.9). Catalysed by malate synthase: aceB (GUC22_25580).

This pathway is Microbial metabolism in diverse environments - Klebsiella sp. MPUS7.
KEGG pathway klp01120
Class: Pathway map
